Path2Models BMID000000140962: Methane metabolism
Organism: Geobacter uraniireducens (strain Rf4)
24 reactions and 73 genes.
The model assigns no subsystems; reactions are grouped by the KEGG pathway of their KEGG reaction, so a group may be only a fragment of its pathway. Arrows are two-way because the pipeline did not curate directions.

1. ATP:D-fructose-6-phosphate 1-phosphotransferase (MNXR39694_i), EC 2.7.1.11
   H(+) + D-fructofuranose 1,6-bisphosphate(4-) + ADP ⇌ ATP + beta-D-fructofuranose 6-phosphate(2-)  (intracellular)
   Genes: Gura_1703 or Gura_2076 or Gura_2657 or Gura_2378 or MetaCyc_GI6A_1724_MONOMER or MetaCyc_GI6A_2103_MONOMER
   KEGG R00756, R04779

2. D-Fructose-1,6-bisphosphate 1-phosphohydrolase (MNXR39683_i), EC 3.1.3.11
   H2O + D-fructofuranose 1,6-bisphosphate(4-) ⇌ beta-D-fructofuranose 6-phosphate(2-) + phosphate  (intracellular)
   Genes: Gura_2378 or Gura_1703 or Gura_2076 or Gura_2657 or MetaCyc_GI6A_2415_MONOMER
   KEGG R00762, R04780

3. acetyl-CoA:phosphate acetyltransferase (MNXR4502_i), EC 2.3.1.8
   CoA + acetyl phosphate(2-) ⇌ acetyl-CoA(4-) + phosphate  (intracellular)
   Genes: Gura_3395 or MetaCyc_GI6A_3443_MONOMER
   KEGG R00230

4. Acetate:CoA ligase (AMP-forming) (MNXR453_i), EC 6.2.1.1
   diphosphate(3-) + AMP + acetyl-CoA(4-) ⇌ CoA + acetate + ATP  (intracellular)
   Genes: Gura_1608 or MetaCyc_GI6A_1629_MONOMER
   KEGG R00235

5. ATP:acetate phosphotransferase (MNXR390_i), EC 2.7.2.1, 2.7.2.15
   acetyl phosphate(2-) + ADP ⇌ acetate + ATP  (intracellular)
   Genes: Gura_2656 or Gura_3396 or MetaCyc_GI6A_401_MONOMER or MetaCyc_GI6A_2696_MONOMER or MetaCyc_GI6A_3444_MONOMER
   KEGG R00315

6. carbon monoxide dehydrogenase/acetyl-CoA synthase (CODH/ACS) (MNXR18594_i), EC 1.2.7.4, 1.2.99.2, 2.1.1.245, 2.3.1.-, 2.3.1.169
   H(+) + acetyl-CoA(4-) + 5,6,7,8-tetrahydromethanopterin(3-) ⇌ CoA + 5-methyl-5,6,7,8-tetrahydromethanopterin + carbon monoxide(1+)  (intracellular)
   Genes: Gura_0480 or Gura_0616 or Gura_0618 or Gura_2493
   KEGG R09096

7. pyruvate:ferredoxin 2-oxidoreductase (CoA-acetylating) (MNXR56605_i), EC 1.2.7.-, 1.2.7.1
   H(+) + CO(2) + reduced ferredoxin + acetyl-CoA(4-) ⇌ CoA + oxidized ferredoxin + pyruvate  (intracellular)
   Genes: Gura_1264 or Gura_1266 or Gura_1267 or Gura_1268 or Gura_1609 or Gura_1610 or Gura_1611 or Gura_2898 or Gura_2899 or Gura_2900 or Gura_3483 or Gura_4330 or MetaCyc_GI6A_2219_MONOMER or MetaCyc_GI6A_2270_MONOMER
   KEGG R01196

8. ATP:pyruvate,water phosphotransferase (MNXR4414_i), EC 2.7.9.2
   H2O + pyruvate + ATP ⇌ 2 H(+) + AMP + phosphoenolpyruvate + phosphate  (intracellular)
   Genes: Gura_1291 or Gura_2655 or Gura_4409 or MetaCyc_GI6A_1311_MONOMER
   KEGG R00199

9. 2-phospho-D-glycerate hydro-lyase (phosphoenolpyruvate-forming) (MNXR1898_i), EC 4.2.1.11
   H2O + phosphoenolpyruvate ⇌ 2-phospho-D-glycerate  (intracellular)
   Genes: Gura_1780 or MetaCyc_GI6A_1801_MONOMER
   KEGG R00658

10. 2-Phospho-D-glycerate 2,3-phosphomutase (MNXR4195_i), EC 5.4.2.1, 5.4.2.4
   3-phospho-D-glycerate ⇌ 2-phospho-D-glycerate  (intracellular)
   Genes: Gura_1007 or Gura_2382 or Gura_4127 or MetaCyc_GI6A_1016_MONOMER or MetaCyc_GI6A_4240_MONOMER or MetaCyc_GI6A_2419_MONOMER or MetaCyc_GI6A_4182_MONOMER
   KEGG R01518

11. phosphate:oxaloacetate carboxy-lyase (adding phosphate;phosphoenolpyruvate-forming) (MNXR4381_i), EC 4.1.1.31
   H(+) + oxaloacetate + phosphate ⇌ CO(2) + H2O + phosphoenolpyruvate  (intracellular)
   Genes: Gura_0870 or Gura_0871
   KEGG R00345

12. Formate:NAD+ oxidoreductase (MNXR2200_i), EC 1.2.1.2
   formate + NAD(+) ⇌ NADH(2-) + CO(2)  (intracellular)
   Genes: Gura_3372 or Gura_3374 or Gura_3387 or Gura_3388 or Gura_3640 or MetaCyc_GI6A_3420_MONOMER or MetaCyc_GI6A_3436_MONOMER or MetaCyc_GI6A_1305_MONOMER
   KEGG R00519

13. formate:NADP+ oxidoreductase (MNXR6148_i), EC 1.2.1.2, 1.2.1.43
   formate + NADP(+) ⇌ CO(2) + NADPH  (intracellular)
   Genes: Gura_3640 or Gura_3372 or Gura_3374 or Gura_3387 or Gura_3388 or MetaCyc_GI6A_3420_MONOMER or MetaCyc_GI6A_3436_MONOMER
   KEGG R00134

14. (S)-malate:NAD+ oxidoreductase (MNXR3464_i), EC 1.1.1.299, 1.1.1.37, 1.1.1.38
   H(+) + NADH(2-) + oxaloacetate ⇌ NAD(+) + (S)-malate  (intracellular)
   Genes: Gura_2193 or MetaCyc_GI6A_3168_MONOMER
   KEGG R00342

15. 3-Phospho-D-glycerate:NAD+ 2-oxidoreductase (MNXR4184_i), EC 1.1.1.95
   H(+) + NADH(2-) + 3-phospho-hydroxypyruvate ⇌ 3-phospho-D-glycerate + NAD(+)  (intracellular)
   Genes: Gura_1737 or Gura_3860 or MetaCyc_GI6A_1758_MONOMER or MetaCyc_GI6A_3913_MONOMER
   KEGG R01513

16. D-Glycerate:NAD+ 2-oxidoreductase (MNXR2769_i), EC 1.1.1.26, 1.1.1.29, 1.1.1.79, 1.1.1.81
   H(+) + NADH(2-) + 3-hydroxypyruvate ⇌ D-glycerate + NAD(+)  (intracellular)
   Genes: Gura_2789
   KEGG R01388

17. Coenzyme B:coenzyme M:methanophenazine oxidoreductase (MNXR36055_i), EC 1.8.98.1
   methanophenazine + coenzyme M + Coenzyme B ⇌ CoM-S-S-CoB(4-) + dihydromethanophenazine  (intracellular)
   Genes: Gura_0149 or Gura_0150 or Gura_0151 or Gura_3582 or Gura_3583
   KEGG R04540

18. S-(hydroxymethyl)glutathione synthase (MNXR2064_i), EC 4.4.1.22
   formaldehyde + glutathione ⇌ S-(hydroxymethyl)glutathione(1-)  (intracellular)
   KEGG R06982

19. D-fructose-1,6-bisphosphate D-glyceraldehyde-3-phosphate-lyase (glycerone-phosphate-forming) (MNXR2184_i), EC 4.1.2.13
   D-fructofuranose 1,6-bisphosphate(4-) ⇌ D-glyceraldehyde 3-phosphate + glycerone phosphate  (intracellular)
   KEGG R01068, R01070

20. O-phospho-L-serine phosphohydrolase (MNXR4486_i), EC 3.1.3.2, 3.1.3.26, 3.1.3.3, 3.1.3.8
   H2O + O-phospho-L-serine ⇌ L-serine + phosphate  (intracellular)
   KEGG R00582

21. 5,10-Methylenetetrahydrofolate:glycine hydroxymethyltransferase (MNXR2619_i), EC 2.1.2.1
   (6R)-5,10-methylenetetrahydrofolate + H2O + glycine ⇌ L-serine + (6S)-5,6,7,8-tetrahydrofolate  (intracellular)
   Genes: Gura_1881 or Gura_0339 or MetaCyc_GI6A_1902_MONOMER
   KEGG R00945

22. 5,10-methylenetetrahydromethanopterin:glycine hydroxymethyltransferase (MNXR18595_i), EC 2.1.2.-, 2.1.2.1
   H2O + glycine + 5,10-methylenetetrahydromethanopterin(3-) ⇌ L-serine + 5,6,7,8-tetrahydromethanopterin(3-)  (intracellular)
   Genes: Gura_1881
   KEGG R09099

23. L-Serine:glyoxylate aminotransferase (MNXR5465_i), EC 2.6.1.45
   L-serine + glyoxylate ⇌ glycine + 3-hydroxypyruvate  (intracellular)
   Genes: Gura_1881
   KEGG R00588

24. 3-Phosphoserine:2-oxoglutarate aminotransferase (MNXR32268_i), EC 2.6.1.52
   2-oxoglutarate + O-phospho-L-serine ⇌ 3-phospho-hydroxypyruvate + L-glutamate  (intracellular)
   Genes: MetaCyc_GI6A_875_MONOMER
   KEGG R04173